One subsystem of S74_minglc_871_04-11-2021 (andreas-wagner-uzh/community-assembly-2022), a genome-scale metabolic model of an organism or community that the file does not name: 8 reactions.
The model file names no subsystems; reactions are grouped by the subsystem or pathway that their identifiers have in BiGG, VMH, KEGG or MetaCyc, so a group may be only a fragment of its pathway.

- NADPH + H+ + Maleylacetate → NADP + 3-Oxoadipate in the cytosol. 3-oxoadipate:NADP+ oxidoreductase, no gene assigned.
- NAD + cis-1,2-dihydroxybenzoate → NADH + CO2 + H+ + Catechol in the cytosol. cis-1,2-dihydroxycyclohexa-3,5-diene-1-carboxylate:NAD+, no gene assigned.
- O2 + 23dhb → 3-Carboxy-2-hydroxymuconate semialdehyde in the cytosol. 2,3-Dihydroxybenzoate:oxygen 3,4-oxidoreductase (decyclizing), no gene assigned.
- 4-Oxalocrotonate → CO2 + op4en in the cytosol. 4-Oxalocrotonate carboxy-lyase, no gene assigned.
- H2O + NAD + 2-Hydroxymuconic semialdehyde → NADH + H+ + 2-Hydroxymuconate in the cytosol. 2-Hydroxymuconate semialdehyde:NAD+ 6-oxidoreductase, no gene assigned.
- H2O + 2-Pyrone-4,6-dicarboxylate → 4-Carboxy-2-hydroxyhexa-2,4-dienedioate in the cytosol. 2-Pyrone-4,6-dicarboxylate lactonohydrolase, no gene assigned.
- 4-Carboxy-4-hydroxy-2-oxoadipate → Pyruvate + Oxaloacetate in the cytosol. 4-Hydroxy-4-carboxymethyl-2-oxoglutarate pyruvate-lyase, no gene assigned.
- NADH + O2 + H+ + Protocatechuate → H2O + NAD + CO2 + Hydroxyquinol in the cytosol. rxn01190, no gene assigned.

Subsystem: Benzoate degradation